Flavonoid, isoflavonoid, and polyphenol metabolism in Escherichia coli NCCP15657
Subsystem of AGORA2 Escherichia coli NCCP15657, a genome-scale metabolic model of Escherichia coli NCCP15657, version 2.01. It holds 23 reactions and 21 genes.

- S-Adenosyl-L-methionine + zymosterol <-> S-Adenosyl-L-homocysteine + Fecosterol + H+ in the cytosol. S-Adenosyl-L-methionine:zymosterol C-methyltransferase, encoded by WP_000816232.1 or WAK_RS0113005.
- S-Adenosyl-L-methionine + Cycloartenol <-> 24-Methylenecycloartanol + S-Adenosyl-L-homocysteine + H+ in the cytosol. S-Adenosyl-L-methionine: Cycloartenol Methyltransferase, encoded by WAK_RS0113005 or WP_000816232.1.
- Protein N6,N6-dimethyl-L-lysine + S-Adenosyl-L-methionine <-> Protein N6,N6,N6-trimethyl-L-lysine + S-Adenosyl-L-homocysteine in the cytosol. S-Adenosyl-L-methionine:cytochrome-c-L-lysine N6-methyltransferase, encoded by WAK_RS0110185.
- S-Adenosyl-L-methionine + Calmodulin L-lysine <-> S-Adenosyl-L-homocysteine + Calmodulin N6-methyl-L-lysine + H+ in the cytosol. S-Adenosyl-L-methionine:calmodulin-L-lysine N6-methyltransferase, encoded by WAK_RS0110185.
- 16-Methoxy-2,3-dihydro-3-hydroxytabersonine + S-Adenosyl-L-methionine <-> S-Adenosyl-L-homocysteine + Deacetoxyvindoline + H+ in the cytosol. S-adenosyl-L-methionine:16-methoxy-2,3-dihydro-3-hydroxytabersonine N-methyltransferase, encoded by WP_000805454.1 or WAK_RS0103010.
- S-Adenosyl-L-methionine + Apigenin <-> Acacetin + S-Adenosyl-L-homocysteine + H+ in the cytosol. S-Adenosyl-L-methionine:5,7,4-trihydroxyflavone 4-O-methyltransferase, encoded by WP_000098912.1 or WAK_RS0104550.
- Caffeoyl-CoA + Pelargonidin 3,5-di-beta-D-glucoside <-> CoA + H+ + Pelargonidin 3-glucoside 5-caffeoylglucoside in the cytosol. hydroxycinnamoyl-CoA:anthocyanidin 3,5-diglucoside 5-O-glucoside-6-O-hydroxycinnamoyltransferase, encoded by WAK_RS0107400.
- Caffeoyl-CoA + Delphinidin 3,5-diglucoside <-> CoA + Delphinidin 3-glucoside 5-caffoyl-glucoside + H+ in the cytosol. hydroxycinnamoyl-CoA:anthocyanidin 3,5-diglucoside 5-O-glucoside-6-O-hydroxycinnamoyltransferase, encoded by WAK_RS0107400.
- 4-coumaroyl-CoA(4-) + Pelargonidin 3,5-di-beta-D-glucoside <-> Pelargonidin 3-O-beta-D-glucoside 5-O-(6-coumaroyl-beta-D-glucoside) + CoA in the cytosol. hydroxycinnamoyl-CoA:anthocyanidin 3,5-diglucoside 5-O-glucoside-6-O-hydroxycinnamoyltransferase, encoded by WAK_RS0107400.
- 4-coumaroyl-CoA(4-) + Delphinidin 3,5-diglucoside <-> Delphinidin 3-O-beta-D-glucoside 5-O-(6-coumaroyl-beta-D-glucoside) + CoA in the cytosol. hydroxycinnamoyl-CoA:anthocyanidin 3,5-diglucoside 5-O-glucoside-6-O-hydroxycinnamoyltransferase, encoded by WAK_RS0107400.
- Caffeoyl-CoA + Cyanin <-> Cyanidin 3-glucoside 5-caffeoylglucoside + CoA + H+ in the cytosol. hydroxycinnamoyl-CoA:anthocyanidin 3,5-diglucoside 5-O-glucoside-6-O-hydroxycinnamoyltransferase, encoded by WAK_RS0107400.
- 4-coumaroyl-CoA(4-) + Cyanin <-> Cyanidin 3-O-beta-D-glucoside 5-O-(6-coumaroyl-beta-D-glucoside) + CoA in the cytosol. hydroxycinnamoyl-CoA:anthocyanidin 3,5-diglucoside 5-O-glucoside-6-O-hydroxycinnamoyltransferase, encoded by WAK_RS0107400.
- Kievitone hydrate <-> H2O + Kievitone in the cytosol. Kievitone-hydrate hydro-lyase, encoded by WAK_RS0117105.
- 4-Methylumbelliferyl acetate + H2O <-> Acetate + H+ + Hymecromone in the cytosol. 4-Methylumbelliferyl-acetate acylhydrolase, encoded by WAK_RS0118980 or WP_000801838.1.
- anthranilate + Malonyl-CoA <-> CoA + N-Malonylanthranilate in the cytosol. Malonyl-CoA:anthranilate N-malonyltransferase, encoded by WAK_RS0103160 or WP_001186650.1.
- NAD+ + (R)-Mandelate <-> Benzoylformate + H+ + NADH in the cytosol. (R)-mandelate:NAD+ 2-oxidoreductase, encoded by WP_001289165.1 or WP_000799956.1 or WAK_RS0108765.
- O2 + Quercetin <-> 2-Protocatechoylphloroglucinolcarboxylate + carbon monoxide in the cytosol. quercetin:oxygen 2,3-oxidoreductase (decyclizing), encoded by WP_000639802.1.
- H2O + NAD+ + (R)-(+)-Citronellal <-> Citronellate + 2 H+ + NADH in the cytosol. (R)-(+)-Citronellal:NAD+ Oxidoreductase, encoded by WP_001289165.1 or WAK_RS0108765 or WP_000799956.1.
- H2O + NAD+ + (S)-3,7-Dimethyloct-6-enal <-> Citronellate + 2 H+ + NADH in the cytosol. (S)-(-)-Citronellal:NAD+ Oxidoreductase, encoded by WP_001289165.1 or WAK_RS0108765 or WP_000799956.1.
- NADP+ + Thiomorpholine 3-carboxylate <-> 3,4-Dehydrothiomorpholine-3-carboxylate + H+ + NADPH in the cytosol. thiomorpholine-3-carboxylate:NADP+ 5,6-oxidoreductase, encoded by WP_001028095.1 or WAK_RS0121400.
- NAD+ + Thiomorpholine 3-carboxylate <-> 3,4-Dehydrothiomorpholine-3-carboxylate + H+ + NADH in the cytosol. thiomorpholine-3-carboxylate:NAD+ 5,6-oxidoreductase, encoded by WP_001028095.1 or WAK_RS0121400.
- Violaxanthin <-> Neoxanthin in the cytosol. violaxanthin-neoxanthin isomerase (epoxide-opening), encoded by WAK_RS0102340 or WAK_RS0120250.
- 9-cis-Neoxanthin <-> 9-cis-Violaxanthin in the cytosol. violaxanthin-neoxanthin isomerase (epoxide-opening), encoded by WAK_RS0120250 or WAK_RS0102340.